bin_004 (David-Lee86/min-com-choc): L-lysine biosynthesis I
Organism: an organism or community that the file does not name
9 reactions and 13 genes.

- L-aspartate + ATP => L-aspartyl-4-phosphate + ADP in the cytosol. ATP:L-aspartate 4-phosphotransferase, encoded by bin_004_contig2_47261_48625_+.
- L-aspartate 4-semialdehyde + phosphate + NADP+ <=> L-aspartyl-4-phosphate + NADPH + H+ in the cytosol. L-Aspartate-4-semialdehyde:NADP+ oxidoreductase (phosphorylating), encoded by bin_004_contig2_42343_43437_-.
- pyruvate + L-aspartate 4-semialdehyde => (2S,4S)-4-hydroxy-2,3,4,5-tetrahydrodipicolinate + H2O + H+ in the cytosol. L-Aspartate-4-semialdehyde hydro-lyase (adding pyruvate and, encoded by bin_004_contig1_233766_234653_+.
- (2S,4S)-4-hydroxy-2,3,4,5-tetrahydrodipicolinate + NAD(P)H + H+ => (S)-2,3,4,5-tetrahydrodipicolinate + NAD(P)+ + H2O in the cytosol. RXN-14014, encoded by bin_004_contig1_234650_235420_+.
- H2O + (S)-2,3,4,5-tetrahydrodipicolinate + succinyl-CoA => N-succinyl-2-amino-6-ketopimelate + coenzyme A in the cytosol. Succinyl-CoA:2,3,4,5-tetrahydropyridine-2,6-dicarboxylate, encoded by bin_004_contig1_231789_232355_+.
- L-glutamate + N-succinyl-2-amino-6-ketopimelate => 2-oxoglutarate + N-succinyl-L,L-2,6-diaminopimelate in the cytosol. N-Succinyl-L-2,6-diaminoheptanedioate:2-ocoglytarate, encoded by (bin_004_contig6_130429_130839_+) or (bin_004_contig6_129699_130469_+).
- H2O + N-succinyl-L,L-2,6-diaminopimelate => L,L-diaminopimelate + succinate in the cytosol. N-Succinyl-LL-2,6-diaminoheptanedioate amidohydrolase, encoded by (bin_004_contig6_69944_70306_+) or (bin_004_contig1_45306_46721_+) or (bin_004_contig6_68973_69791_+) or (bin_004_contig5_91343_92680_+).
- L,L-diaminopimelate => meso-diaminopimelate in the cytosol. LL-2,6-Diaminoheptanedioate 2-epimerase, no gene assigned.
- meso-diaminopimelate + H+ => L-lysine + CO2 in the cytosol. meso-2,6-Diaminoheptanedioate carboxy-lyase, encoded by (bin_004_contig1_230788_231678_+) or (bin_004_contig1_230381_230803_+).